output_orthofinder_from_IAI1 (PaulineGHG/aucomana): chitin degradation to ethanol
Organism: an organism or community that the file does not name
3 reactions and 4 genes.

reaction | equation | compartment | EC | gene rule | PMID
ACETATE--COA-LIGASE-RXN: acetyl-CoA synthetase | CoA + ATP + acetate → acetyl-CoA + diphosphate + AMP | cytosol | - | c5064 | -
MALSYN-RXN: malate synthase G | glyoxylate + acetyl-CoA + H2O → H+ + (S)-malate + CoA | cytosol | - | (c3705) or (c4971) | -
1.1.1.39-RXN: malate dehydrogenase, (decarboxylating, NAD-requiring) (malic enzyme) | (S)-malate + NAD+ → pyruvate + CO2 + NADH | cytosol | - | c1912 | -